Tryptophan metabolism in Lactiplantibacillus plantarum subsp. plantarum
Subsystem of Lactobacillus plantarum subsp. plantarum P-8 (Tjmoutinho/Lactobacillus), a genome-scale metabolic model of Lactiplantibacillus plantarum subsp. plantarum. It holds 3 reactions and 2 genes.
The model file names no subsystems; reactions are grouped by the subsystem or pathway that their identifiers have in BiGG, VMH, KEGG or MetaCyc, so a group may be only a fragment of its pathway.

1. rxn03366, EC 1.2.1.-
   H2O + NADP + 5-(2'-Formylethyl)-4,6-dihydroxypicolinate <-> NADPH + 2 H+ + 5-(2'-Carboxyethyl)-4,6-dihydroxypicolinate  (cytosol)
   Genes: 767468__SBML_DOT0SBML_DOT__peg_._2119

2. rxn03365, EC 1.2.1.-
   H2O + NAD + 5-(2'-Formylethyl)-4,6-dihydroxypicolinate <-> NADH + 2 H+ + 5-(2'-Carboxyethyl)-4,6-dihydroxypicolinate  (cytosol)
   Genes: 767468__SBML_DOT0SBML_DOT__peg_._2119

3. Indole-3-acetamide amidohydrolase, EC 3.5.1.4
   H2O + Indole-3-acetamide -> NH3 + Indoleacetate  (cytosol)
   Genes: 767468__SBML_DOT0SBML_DOT__peg_._342

Genes: 767468__SBML_DOT0SBML_DOT__peg_._2119, 767468__SBML_DOT0SBML_DOT__peg_._342